1305849.3 (emmamglass/PATHGENN): Glyoxylate and dicarboxylate metabolism
Organism: Enterococcus faecium Aus0085
8 reactions and 13 genes.
The model file names no subsystems; reactions are grouped by the subsystem or pathway that their identifiers have in BiGG, VMH, KEGG or MetaCyc, so a group may be only a fragment of its pathway.
Identifiers like ruk:A4V00_10210 are KEGG genes, often of other species, which seem to stand in for this genome's matching genes.

reaction | equation | compartment | EC | gene rule | PMID
Phosphoglycolate Phosphatase, Glyoxysomal | 2-Phosphoglycolate + H2O => Glycolate + Phosphate | cytosol | 3.1.3.18 | lsj:LSJ_1548c or ruk:A4V00_10210 or sage:EN72_04265 | -
Glycolate dehydrogenase (NAD) | NAD + Glycolate <=> NADH + Glyoxalate + H+ | cytosol | 1.1.1.26, 1.1.1.29, 1.1.99.14 | tex:Teth514_1080 or hpel:HZS54_15730 | -
2-Keto-4-Hydroxyglutaric Aldolase | 4-Hydroxy-2-oxoglutarate <=> Pyruvate + Glyoxalate | cytosol | 4.1.3.16, 4.1.3.42 | efc:EFAU004_00253 or efau:EFAU085_01576 | -
CAT | 2 H2O2 => 2 H2O + O2 | cytosol | 1.11.1.21, 1.11.1.6 | rsa:RSal33209_0845 | -
1,2-Ethanediol:Nad+ Oxidoreductase | 1,2-Ethanediol + NAD <=> Glycolaldehyde + NADH + H+ | cytosol | 1.1.1.77 | efc:EFAU004_00251 | -
Hydroxypyruvate Aldose-Ketose-Isomerase | Hydroxypyruvate <=> Tartronate semialdehyde | cytosol | 5.3.1.22 | meku:HUW50_15890 | -
Aminomethyltransferase | NAD + Glycine + Tetrahydrofolate <=> NADH + CO2 + NH3 + 5-10-Methylenetetrahydrofolate | cytosol | 1.4.4.2, 1.8.1.4, 2.1.2.10 | efc:EFAU004_01091 or efc:EFAU004_00556 | -
(3R)-3-Hydroxybutanoyl-CoA hydro-lyase | (R)-3-Hydroxybutanoyl-CoA <=> Crotonyl-CoA + H2O | cytosol | 4.2.1.55 | efc:EFAU004_01552 | -